Microbial metabolism in diverse environments - Pandoraea sp. XJJ-1 (part 2 of 2)
KEGG pathway panx01120
Organism: Pandoraea sp. XJJ-1 (Prokaryotes > Bacteria > Betaproteobacteria > Pandoraea)
Projected from a reference pathway through KEGG orthologs, so not all of it need apply to this organism.
Only part of this genome's gene assignments is listed here.

Further reactions
Pyruvate + Succinate semialdehyde <=> 2,4-Dihydroxyhept-2-enedioate. Succinate semialdehyde + Pyruvate <=> 2,4-Dihydroxyhept-2-enedioate (R01647, EC 4.1.2.52). Catalysed by 4-hydroxy-2-oxoheptanedioate aldolase: hpaI (OYT13_23295).
4-Methylcatechol <=> 3-Methyl-cis,cis-hexadienedioate. 4-Methylcatechol + Oxygen <=> 3-Methyl-cis,cis-hexadienedioate (R05299, EC 1.13.11.1). Catalysed by catechol 1,2-dioxygenase: catA.
Adipyl-CoA <=> 5-Carboxy-2-pentenoyl-CoA. Adipyl-CoA + FAD <=> 5-Carboxy-2-pentenoyl-CoA + FADH2 (R06943, EC 1.3.99.-). Catalysed by acyl-CoA dehydrogenase: OYT13_10955.
2-Oxoglutarate <=> Succinyl-CoA. 2-Oxoglutarate + CoA + NAD+ <=> Succinyl-CoA + CO2 + NADH + H+ (R08549, EC 1.2.1.105). Catalysed by dihydrolipoyl dehydrogenase: lpdA; 2-oxoglutarate dehydrogenase E2 component (dihydrolipoamide succinyltransferase): odhB (OYT13_13660).
4-Aminobutanoate <=> Succinate semialdehyde. 4-Aminobutanoate + 2-Oxoglutarate <=> Succinate semialdehyde + L-Glutamate (R01648, EC 2.6.1.19). Catalysed by 4-aminobutyrate aminotransferase: gabT (OYT13_03360).
L-Glutamate <=> L-Glutamyl-tRNA(Glu). tRNA(Glu) + L-Glutamate + ATP <=> L-Glutamyl-tRNA(Glu) + Diphosphate + AMP (R05578, EC 6.1.1.17). Catalysed by glutamyl-tRNA synthetase: gltX (OYT13_08805).
L-Glutamyl-tRNA(Glu) <=> (S)-4-Amino-5-oxopentanoate. L-Glutamyl-tRNA(Glu) + NADPH + H+ <=> (S)-4-Amino-5-oxopentanoate + tRNA(Glu) + NADP+ (R04109, EC 1.2.1.70). Catalysed by glutamyl-tRNA reductase: hemA (OYT13_22470).
5-Aminolevulinate <=> Porphobilinogen. 2 5-Aminolevulinate <=> Porphobilinogen + 2 H2O (R00036, EC 4.2.1.24). Catalysed by porphobilinogen synthase: hemB (OYT13_23055).
Porphobilinogen <=> Hydroxymethylbilane. 4 Porphobilinogen + H2O <=> Hydroxymethylbilane + 4 Ammonia (R00084, EC 2.5.1.61). Catalysed by hydroxymethylbilane synthase: hemC (OYT13_05895).
Uroporphyrinogen III <=> Precorrin 2. 2 S-Adenosyl-L-methionine + Uroporphyrinogen III <=> 2 S-Adenosyl-L-homocysteine + Precorrin 2 (R03194, EC 2.1.1.107). Catalysed by uroporphyrin-III C-methyltransferase: cobA (OYT13_05420), cobA (OYT13_18450).
3-Phospho-D-glycerate <=> 3-Phosphonooxypyruvate. 3-Phospho-D-glycerate + NAD+ <=> 3-Phosphonooxypyruvate + NADH + H+ (R01513, EC 1.1.1.95). Catalysed by D-3-phosphoglycerate dehydrogenase / 2-oxoglutarate reductase: OYT13_15400.
L-Serine <=> O-Acetyl-L-serine. L-Serine + Acetyl-CoA <=> O-Acetyl-L-serine + CoA (R00586, EC 2.3.1.30). Catalysed by serine O-acetyltransferase: OYT13_12220.
L-Serine <=> 5,10-Methylenetetrahydromethanopterin. L-Serine + 5,6,7,8-Tetrahydromethanopterin <=> 5,10-Methylenetetrahydromethanopterin + Glycine + H2O (R09099, EC 2.1.2.1). Catalysed by glycine hydroxymethyltransferase: OYT13_17375.
2-Phospho-D-glycerate <=> 3-Phospho-D-glycerate (R01518, EC 5.4.2.11). Catalysed by 2,3-bisphosphoglycerate-dependent phosphoglycerate mutase: gpmA (OYT13_02285).
alpha-D-Glucose 6-phosphate <=> beta-D-Fructose 6-phosphate (R02740, EC 5.3.1.9). Catalysed by glucose-6-phosphate isomerase: pgi.
Toluate <=> cis-1,2-Dihydroxy-4-methylcyclohexa-3,5-diene-1-carboxylate. Toluate + Oxygen + NADPH + H+ <=> cis-1,2-Dihydroxy-4-methylcyclohexa-3,5-diene-1-carboxylate + NADP+ (R05291, EC 1.14.12.-). Catalysed by benzoate/toluate 1,2-dioxygenase subunit beta: benB; benzoate/toluate 1,2-dioxygenase reductase component: benC.
cis-1,2-Dihydroxy-4-methylcyclohexa-3,5-diene-1-carboxylate <=> 4-Methylcatechol. cis-1,2-Dihydroxy-4-methylcyclohexa-3,5-diene-1-carboxylate + NADP+ <=> 4-Methylcatechol + CO2 + NADPH + H+ (R05293, EC 1.3.1.67). Catalysed by dihydroxycyclohexadiene carboxylate dehydrogenase: benD.
Homogentisate <=> 4-Maleylacetoacetate. Homogentisate + Oxygen <=> 4-Maleylacetoacetate (R02519, EC 1.13.11.5). Catalysed by homogentisate 1,2-dioxygenase: hmgA (OYT13_12740).
4-Maleylacetoacetate <=> 4-Fumarylacetoacetate (R03181, EC 5.2.1.2). Catalysed by maleylacetoacetate isomerase: maiA (OYT13_02475), maiA (OYT13_02965).
2,5-Dihydroxybenzoate <=> Maleylpyruvate. 2,5-Dihydroxybenzoate + Oxygen <=> Maleylpyruvate (R02656, EC 1.13.11.4). Catalysed by gentisate 1,2-dioxygenase: gtdA (OYT13_02975).
3,4-Dihydroxybenzoate <=> 3-Carboxy-cis,cis-muconate. 3,4-Dihydroxybenzoate + Oxygen <=> 3-Carboxy-cis,cis-muconate (R01631, EC 1.13.11.3). Catalysed by protocatechuate 3,4-dioxygenase, alpha subunit: pcaG (OYT13_04845); protocatechuate 3,4-dioxygenase, beta subunit: pcaH (OYT13_04840).
Formate <=> CO2. Formate + NAD+ <=> H+ + CO2 + NADH (R00519, EC 1.17.1.9). Catalysed by formate dehydrogenase major subunit: fdhF (OYT13_07075), fdnG (OYT13_07230); formate dehydrogenase iron-sulfur subunit: OYT13_10520.
4-Hydroxybenzoate <=> 3,4-Dihydroxybenzoate. 4-Hydroxybenzoate + Oxygen + NADPH + H+ <=> 3,4-Dihydroxybenzoate + NADP+ + H2O (R01298, EC 1.14.13.2). Catalysed by p-hydroxybenzoate 3-monooxygenase: pobA (OYT13_04870).
Benzoyl-CoA <=> 2,3-Epoxy-2,3-dihydrobenzoyl-CoA. Benzoyl-CoA + NADPH + H+ + Oxygen <=> 2,3-Epoxy-2,3-dihydrobenzoyl-CoA + NADP+ + H2O (R09555, EC 1.14.13.208). Catalysed by benzoyl-CoA 2,3-epoxidase subunit A: boxA (OYT13_17390); benzoyl-CoA 2,3-epoxidase subunit B: boxB (OYT13_17395).
4-Hydroxybenzoate <=> 4-Hydroxybenzoyl-CoA. 4-Hydroxybenzoyl-CoA + H2O <=> 4-Hydroxybenzoate + CoA (R01301, EC 3.1.2.23). Catalysed by 4-hydroxybenzoyl-CoA thioesterase: OYT13_16165.
Benzoate <=> (1R,6S)-1,6-Dihydroxycyclohexa-2,4-diene-1-carboxylate. Benzoate + NADPH + H+ + Oxygen <=> (1R,6S)-1,6-Dihydroxycyclohexa-2,4-diene-1-carboxylate + NADP+ (R05622, EC 1.14.12.10). Catalysed by benzoate/toluate 1,2-dioxygenase subunit beta: benB; benzoate/toluate 1,2-dioxygenase reductase component: benC.
S-Formylglutathione <=> Formate. S-Formylglutathione + H2O <=> Formate + Glutathione (R00527, EC 3.1.2.12). Catalysed by S-formylglutathione hydrolase: fghA (OYT13_09455).
L-Aspartate 4-semialdehyde <=> (2S,4S)-4-Hydroxy-2,3,4,5-tetrahydrodipicolinate. L-Aspartate 4-semialdehyde + Pyruvate <=> (2S,4S)-4-Hydroxy-2,3,4,5-tetrahydrodipicolinate + H2O (R10147, EC 4.3.3.7). Catalysed by 4-hydroxy-tetrahydrodipicolinate synthase: OYT13_05320.
2-Oxohept-3-enedioate <=> 2,4-Dihydroxyhept-2-enedioate. 2-Oxohept-3-enedioate + H2O <=> 2,4-Dihydroxyhept-2-enedioate (R04132, EC 4.2.1.-). Catalysed by 2-oxo-hept-3-ene-1,7-dioate hydratase: hpaH (OYT13_23300).
5-Hydroxyisourate <=> 5-Hydroxy-2-oxo-4-ureido-2,5-dihydro-1H-imidazole-5-carboxylate. 5-Hydroxyisourate + H2O <=> 5-Hydroxy-2-oxo-4-ureido-2,5-dihydro-1H-imidazole-5-carboxylate (R06601, EC 3.5.2.17). Catalysed by 5-hydroxyisourate hydrolase: uraH (OYT13_10400).
(S)-Allantoin <=> Allantoate. (S)-Allantoin + H2O <=> Allantoate (R02425, EC 3.5.2.5). Catalysed by allantoinase: puuE (OYT13_10350).
Allantoate <=> (S)-Ureidoglycolate + Urea. Allantoate + H2O <=> (S)-Ureidoglycolate + Urea (R02422, EC 3.5.3.4). Catalysed by allantoicase: alc (OYT13_10360).
Urea <=> HCO3- + Ammonia. Urea + 2 H2O <=> HCO3- + 2 Ammonia (R13420, EC 3.5.1.5). Catalysed by urease subunit alpha: ureC (OYT13_01255).
Ammonia <=> L-Glutamine. ATP + L-Glutamate + Ammonia <=> ADP + Orthophosphate + L-Glutamine (R00253, EC 6.3.1.2). Catalysed by glutamine synthetase: glnA (OYT13_09530).
Acrylic acid <=> Acrylamide. Acrylic acid + Ammonia <=> Acrylamide + H2O (R05551, EC 3.5.1.4). Catalysed by amidase: OYT13_17695.
Sulfite <=> Sulfate. Sulfite + H2O + 2 Ferricytochrome c <=> Sulfate + 2 Ferrocytochrome c + 2 H+ (R00528, EC 1.8.2.1). Catalysed by sulfite dehydrogenase (cytochrome) subunit B: OYT13_24010.
3-Oxoadipate <=> 2-Maleylacetate. 3-Oxoadipate + NAD+ <=> 2-Maleylacetate + NADH + H+ (R02988, EC 1.3.1.32). Catalysed by maleylacetate reductase: OYT13_24980.
3-Oxoadipate <=> 2-Maleylacetate. 3-Oxoadipate + NADP+ <=> 2-Maleylacetate + NADPH + H+ (R02989, EC 1.3.1.32). Catalysed by maleylacetate reductase: OYT13_24980.
Thiosulfate <=> Sulfite. Thiosulfate + Cyanide ion <=> Sulfite + Thiocyanate (R01931, EC 2.8.1.1). Catalysed by thiosulfate/3-mercaptopyruvate sulfurtransferase: OYT13_15625.
Parapyruvate <=> Pyruvate. Parapyruvate <=> 2 Pyruvate (R00008, EC 4.1.3.17). Catalysed by 4-hydroxy-4-methyl-2-oxoglutarate aldolase: OYT13_01110.
D-Glucose 1-phosphate <=> UDP-glucose. UTP + D-Glucose 1-phosphate <=> Diphosphate + UDP-glucose (R00289, EC 2.7.7.9). Catalysed by UTP--glucose-1-phosphate uridylyltransferase: galU (OYT13_15685).
4-Carboxy-4-hydroxy-2-oxoadipate <=> Pyruvate + Oxaloacetate. 4-Carboxy-4-hydroxy-2-oxoadipate <=> Oxaloacetate + Pyruvate (R00350, EC 4.1.3.17). Catalysed by 4-hydroxy-4-methyl-2-oxoglutarate aldolase: OYT13_01110.
O-Phospho-L-serine <=> L-Serine. O-Phospho-L-serine + H2O <=> L-Serine + Orthophosphate (R00582, EC 3.1.3.3). Catalysed by phosphoserine phosphatase: serB (OYT13_13445).
Ethanol <=> Acetaldehyde. Ethanol + NAD+ <=> Acetaldehyde + NADH + H+ (R00754, EC 1.1.1.1). Catalysed by alcohol dehydrogenase, propanol-preferring: OYT13_12110.
D-Fructose 1-phosphate <=> Glycerone phosphate. D-Fructose 1-phosphate <=> Glycerone phosphate + D-Glyceraldehyde (R02568, EC 4.1.2.13). Catalysed by fructose-bisphosphate aldolase, class II: fba.
Pyridoxamine <=> Pyridoxal. Pyridoxamine + H2O + Oxygen <=> Pyridoxal + Ammonia + Hydrogen peroxide (R01710, EC 1.4.3.5). Catalysed by pyridoxamine 5'-phosphate oxidase: pdxH (OYT13_17785).
Pyridoxine <=> Pyridoxal. Pyridoxine + Oxygen <=> Pyridoxal + Hydrogen peroxide (R01711, EC 1.4.3.5). Catalysed by pyridoxamine 5'-phosphate oxidase: pdxH.
O-Phospho-L-homoserine <=> L-Threonine. O-Phospho-L-homoserine + H2O <=> L-Threonine + Orthophosphate (R01466, EC 4.2.3.1). Catalysed by threonine synthase: OYT13_02355, thrC (OYT13_09925).
2,4-Diketo-3-deoxy-L-fuconate <=> (S)-Lactate. 2,4-Diketo-3-deoxy-L-fuconate + H2O <=> (S)-Lactate + Pyruvate (R10691, EC 3.7.1.26). Catalysed by 2,4-didehydro-3-deoxy-L-rhamnonate hydrolase: OYT13_12360.
N-Succinyl-LL-2,6-diaminoheptanedioate <=> LL-2,6-Diaminoheptanedioate. N-Succinyl-LL-2,6-diaminoheptanedioate + H2O <=> Succinate + LL-2,6-Diaminoheptanedioate (R02734, EC 3.5.1.18). Catalysed by succinyl-diaminopimelate desuccinylase: dapE (OYT13_10070).
LL-2,6-Diaminoheptanedioate <=> meso-2,6-Diaminoheptanedioate (R02735, EC 5.1.1.7). Catalysed by diaminopimelate epimerase: dapF (OYT13_00945).
meso-2,6-Diaminoheptanedioate <=> L-Lysine. meso-2,6-Diaminoheptanedioate <=> L-Lysine + CO2 (R00451, EC 4.1.1.20). Catalysed by diaminopimelate decarboxylase: lysA (OYT13_23020).
(2E)-5-Methylhexa-2,4-dienoyl-CoA <=> 3-Hydroxy-5-methylhex-4-enoyl-CoA. (2E)-5-Methylhexa-2,4-dienoyl-CoA + H2O <=> 3-Hydroxy-5-methylhex-4-enoyl-CoA (R08093, EC 4.2.1.17). Catalysed by enoyl-CoA hydratase: OYT13_22280.
4-Hydroxyphenylglyoxylate <=> 4-Hydroxybenzaldehyde. 4-Hydroxyphenylglyoxylate <=> 4-Hydroxybenzaldehyde + CO2 (R02672, EC 4.1.1.7). Catalysed by benzoylformate decarboxylase: mdlC (OYT13_01035).
2-Chloromaleylacetate <=> 2-Maleylacetate. 2-Chloromaleylacetate + NADH <=> 2-Maleylacetate + NAD+ + Cl- (R05355, EC 1.3.1.32). Catalysed by maleylacetate reductase: OYT13_24980.
O-Phospho-L-serine <=> 3-Phosphonooxypyruvate. O-Phospho-L-serine + 2-Oxoglutarate <=> 3-Phosphonooxypyruvate + L-Glutamate (R04173, EC 2.6.1.52). Catalysed by phosphoserine aminotransferase: serC (OYT13_05565).
2,3,4,5-Tetrahydrodipicolinate <=> (2S,4S)-4-Hydroxy-2,3,4,5-tetrahydrodipicolinate. 2,3,4,5-Tetrahydrodipicolinate + NAD+ + H2O <=> (2S,4S)-4-Hydroxy-2,3,4,5-tetrahydrodipicolinate + NADH + H+ (R04198, EC 1.17.1.8). Catalysed by 4-hydroxy-tetrahydrodipicolinate reductase: dapB (OYT13_21810).
2,3,4,5-Tetrahydrodipicolinate <=> (2S,4S)-4-Hydroxy-2,3,4,5-tetrahydrodipicolinate. 2,3,4,5-Tetrahydrodipicolinate + NADP+ + H2O <=> (2S,4S)-4-Hydroxy-2,3,4,5-tetrahydrodipicolinate + NADPH + H+ (R04199, EC 1.17.1.8). Catalysed by 4-hydroxy-tetrahydrodipicolinate reductase: dapB.
2-Chloro-2,5-dihydro-5-oxofuran-2-acetate <=> 3-Chloro-cis,cis-muconate (R04259, EC 5.5.1.7). Catalysed by chloromuconate cycloisomerase: OYT13_24995.
Protoanemonin <=> cis-Acetylacrylate. Protoanemonin + H2O <=> cis-Acetylacrylate (R05510, EC 3.1.1.45). Catalysed by carboxymethylenebutenolidase: OYT13_23260.
2-Bromomaleylacetate <=> 2-Maleylacetate. 2-Bromomaleylacetate + NADH + H+ <=> 2-Maleylacetate + NAD+ + Bromide (R07781, EC 1.3.1.32). Catalysed by maleylacetate reductase: OYT13_24980.
2,3,4,5-Tetrahydrodipicolinate <=> N-Succinyl-2-L-amino-6-oxoheptanedioate. Succinyl-CoA + 2,3,4,5-Tetrahydrodipicolinate + H2O <=> CoA + N-Succinyl-2-L-amino-6-oxoheptanedioate (R04365, EC 2.3.1.117). Catalysed by 2,3,4,5-tetrahydropyridine-2,6-dicarboxylate N-succinyltransferase: dapD (OYT13_10080).
N-Succinyl-LL-2,6-diaminoheptanedioate <=> N-Succinyl-2-L-amino-6-oxoheptanedioate. N-Succinyl-LL-2,6-diaminoheptanedioate + 2-Oxoglutarate <=> N-Succinyl-2-L-amino-6-oxoheptanedioate + L-Glutamate (R04475, EC 2.6.1.17). Catalysed by N-succinyldiaminopimelate aminotransferase: dapC (OYT13_10085).
cis-4-Carboxymethylenebut-2-en-4-olide <=> 2-Maleylacetate. cis-4-Carboxymethylenebut-2-en-4-olide + H2O <=> 2-Maleylacetate (R03893, EC 3.1.1.45). Catalysed by carboxymethylenebutenolidase: OYT13_23260.
1,1-Dichloro-2,2-bis(4-chlorophenyl)ethylene <=> cis-3-[2,2-Dichloro-1-(4-chlorophenyl)vinyl]-6-chlorocyclohexa-3,5-diene-1,2-diol. 1,1-Dichloro-2,2-bis(4-chlorophenyl)ethylene + NADH + H+ + Oxygen <=> cis-3-[2,2-Dichloro-1-(4-chlorophenyl)vinyl]-6-chlorocyclohexa-3,5-diene-1,2-diol + NAD+ (R05475, EC 1.14.12.-). Catalysed by biphenyl 2,3-dioxygenase subunit alpha: OYT13_24860; biphenyl 2,3-dioxygenase subunit beta: OYT13_24865; biphenyl 2,3-dioxygenase ferredoxin component: OYT13_24870.
1,1-Dichloro-2-(dihydroxy-4'-chlorophenyl)-2-(4'-chlorophenyl)ethylene <=> 6-Oxo-2-hydroxy-7-(4'-chlorophenyl)-3,8,8-trichloroocta-2E,4E,7E-trienoate. 1,1-Dichloro-2-(dihydroxy-4'-chlorophenyl)-2-(4'-chlorophenyl)ethylene + Oxygen <=> 6-Oxo-2-hydroxy-7-(4'-chlorophenyl)-3,8,8-trichloroocta-2E,4E,7E-trienoate (R05256, EC 1.13.11.-). Catalysed by biphenyl-2,3-diol 1,2-dioxygenase: bphC.
trans-2-Chloro-4-carboxymethylenebut-2-en-1,4-olide <=> 2,5-Dichloro-cis,cis-muconate. trans-2-Chloro-4-carboxymethylenebut-2-en-1,4-olide + Hydrochloric acid <=> 2,5-Dichloro-cis,cis-muconate (R05392, EC 5.5.1.7). Catalysed by chloromuconate cycloisomerase: OYT13_24995.
Chloroacetaldehyde <=> Chloroacetic acid. Chloroacetaldehyde + NAD+ + H2O <=> Chloroacetic acid + NADH + H+ (R05286, EC 1.2.1.3). Catalysed by aldehyde dehydrogenase (NAD+): OYT13_05930, OYT13_11880.
Chloroacetic acid <=> Glycolate. Chloroacetic acid + H2O <=> Glycolate + Hydrochloric acid (R05287, EC 3.8.1.2). Catalysed by 2-haloacid dehalogenase: OYT13_09990.
trans-3-Chloro-2-propene-1-ol <=> trans-3-Chloroallyl aldehyde. trans-3-Chloro-2-propene-1-ol + NAD+ <=> trans-3-Chloroallyl aldehyde + NADH + H+ (R05233, EC 1.1.1.1). Catalysed by alcohol dehydrogenase, propanol-preferring: OYT13_12110.
trans-3-Chloroallyl aldehyde <=> trans-3-Chloroacrylic acid. trans-3-Chloroallyl aldehyde + H2O <=> trans-3-Chloroacrylic acid + 2 H+ (R05237, EC 1.2.1.3). Catalysed by aldehyde dehydrogenase (NAD+): OYT13_05930, OYT13_11880.
cis-3-Chloro-2-propene-1-ol <=> cis-3-Chloroallyl aldehyde. cis-3-Chloro-2-propene-1-ol + NAD+ <=> cis-3-Chloroallyl aldehyde + NADH + H+ (R05234, EC 1.1.1.1). Catalysed by alcohol dehydrogenase, propanol-preferring: OYT13_12110.
cis-3-Chloroallyl aldehyde <=> cis-3-Chloroacrylic acid. cis-3-Chloroallyl aldehyde + H2O <=> cis-3-Chloroacrylic acid + 2 H+ (R05238, EC 1.2.1.3). Catalysed by aldehyde dehydrogenase (NAD+): OYT13_05930, OYT13_11880.
Fluorene <=> Fluoren-9-ol. Fluorene + Oxygen + NADH + H+ <=> Fluoren-9-ol + NAD+ + H2O (R05422, EC 1.14.12.12, 1.14.12.-). Catalysed by naphthalene 1,2-dioxygenase ferredoxin reductase component: OYT13_19460.
Fluorene <=> (+)-(3S,4R)-cis-3,4-Dihydroxy-3,4-dihydrofluorene. Fluorene + Oxygen + NADH + H+ <=> (+)-(3S,4R)-cis-3,4-Dihydroxy-3,4-dihydrofluorene + NAD+ (R05423, EC 1.14.12.12). Catalysed by naphthalene 1,2-dioxygenase ferredoxin reductase component: OYT13_19460.
Ethylbenzene <=> Styrene. Ethylbenzene <=> Styrene + 2 H+ (R05424, EC 1.14.12.12). Catalysed by naphthalene 1,2-dioxygenase ferredoxin reductase component: OYT13_19460.
Ethylbenzene <=> (S)-1-Phenylethanol. Ethylbenzene + Oxygen + NADH + H+ <=> (S)-1-Phenylethanol + NAD+ + H2O (R05425, EC 1.14.12.12). Catalysed by naphthalene 1,2-dioxygenase ferredoxin reductase component: OYT13_19460.
Acetophenone <=> 2-Hydroxyacetophenone. 2 Acetophenone + Oxygen <=> 2 2-Hydroxyacetophenone (R05427, EC 1.14.12.12). Catalysed by naphthalene 1,2-dioxygenase ferredoxin reductase component: OYT13_19460.
(S)-1-Phenylethanol <=> Acetophenone. (S)-1-Phenylethanol + Oxygen + NADH + H+ <=> Acetophenone + NAD+ + 2 H2O (R05426, EC 1.14.12.12). Catalysed by naphthalene 1,2-dioxygenase ferredoxin reductase component: OYT13_19460.
Phenylpropanoate <=> cis-3-(Carboxy-ethyl)-3,5-cyclo-hexadiene-1,2-diol. Phenylpropanoate + Oxygen + NADH + H+ <=> cis-3-(Carboxy-ethyl)-3,5-cyclo-hexadiene-1,2-diol + NAD+ (R06782, EC 1.14.12.19). Catalysed by 3-phenylpropionate/trans-cinnamate dioxygenase ferredoxin reductase component: OYT13_12610.
4-Chlorocatechol <=> 3-Chloro-cis,cis-muconate. 4-Chlorocatechol + Oxygen <=> 3-Chloro-cis,cis-muconate (R04258, EC 1.13.11.1). Catalysed by catechol 1,2-dioxygenase: catA.
cis-2-Chloro-4-carboxymethylenebut-2-en-1,4-olide <=> 2-Chloromaleylacetate. cis-2-Chloro-4-carboxymethylenebut-2-en-1,4-olide + H2O <=> 2-Chloromaleylacetate (R05511, EC 3.1.1.45). Catalysed by carboxymethylenebutenolidase: OYT13_23260.
2-Chloro-cis,cis-muconate <=> trans-4-Carboxymethylenebut-2-en-4-olide. 2-Chloro-cis,cis-muconate <=> trans-4-Carboxymethylenebut-2-en-4-olide + Hydrochloric acid (R06840, EC 5.5.1.7). Catalysed by chloromuconate cycloisomerase: OYT13_24995.
trans-4-Carboxymethylenebut-2-en-4-olide <=> 2-Maleylacetate. trans-4-Carboxymethylenebut-2-en-4-olide + H2O <=> 2-Maleylacetate (R06838, EC 3.1.1.45). Catalysed by carboxymethylenebutenolidase: OYT13_23260.
3-Chlorocatechol <=> 3-Chloro-2-hydroxymuconic semialdehyde. 3-Chlorocatechol + Oxygen <=> 3-Chloro-2-hydroxymuconic semialdehyde (R07827, EC 1.13.11.39). Catalysed by biphenyl-2,3-diol 1,2-dioxygenase: bphC.
2,3,5-Trichloro-cis,cis-muconate <=> 2,5-Dichloro-carboxymethylenebut-2-en-4-olide. 2,3,5-Trichloro-cis,cis-muconate <=> 2,5-Dichloro-carboxymethylenebut-2-en-4-olide + Hydrochloric acid (R06834, EC 5.5.1.7). Catalysed by chloromuconate cycloisomerase: OYT13_24995.
2,5-Dichloro-carboxymethylenebut-2-en-4-olide <=> 2,5-Dichloro-4-oxohex-2-enedioate. 2,5-Dichloro-carboxymethylenebut-2-en-4-olide + H2O <=> 2,5-Dichloro-4-oxohex-2-enedioate (R06835, EC 3.1.1.45). Catalysed by carboxymethylenebutenolidase: OYT13_23260.
2,5-Dichloro-4-oxohex-2-enedioate <=> 2-Chloro-3-oxoadipate. 2,5-Dichloro-4-oxohex-2-enedioate + 2 NADH + 2 H+ <=> 2-Chloro-3-oxoadipate + Hydrochloric acid + 2 NAD+ (R06848, EC 1.3.1.32). Catalysed by maleylacetate reductase: OYT13_24980.
2-Naphthoic acid <=> 1-Hydroxy-2-naphthoate. 2-Naphthoic acid + FADH2 + Oxygen <=> 1-Hydroxy-2-naphthoate + FAD + H2O (R06902). Catalysed by 2-naphthoate monooxygenase: OYT13_17850.
1-Methylnaphthalene <=> cis-1,2-Dihydroxy-1,2-dihydro-8-methylnaphthalene. 1-Methylnaphthalene + Oxygen + NADH + H+ <=> cis-1,2-Dihydroxy-1,2-dihydro-8-methylnaphthalene + NAD+ (R06909, EC 1.14.12.12). Catalysed by naphthalene 1,2-dioxygenase ferredoxin reductase component: OYT13_19460.
1-Hydroxymethylnaphthalene <=> 1-Naphthaldehyde. 1-Hydroxymethylnaphthalene + NAD+ <=> 1-Naphthaldehyde + NADH + H+ (R06917, EC 1.1.1.1). Catalysed by alcohol dehydrogenase, propanol-preferring: OYT13_12110.
(2-Naphthyl)methanol <=> 2-Naphthaldehyde. (2-Naphthyl)methanol + NAD+ <=> 2-Naphthaldehyde + NADH + H+ (R06927, EC 1.1.1.1). Catalysed by alcohol dehydrogenase, propanol-preferring: OYT13_12110.
(2-Naphthyl)methanol <=> cis-1,2-Dihydroxy-1,2-dihydro-7-hydroxymethylnaphthalene. (2-Naphthyl)methanol + Oxygen + NADH + H+ <=> cis-1,2-Dihydroxy-1,2-dihydro-7-hydroxymethylnaphthalene + NAD+ (R06930, EC 1.14.12.12). Catalysed by naphthalene 1,2-dioxygenase ferredoxin reductase component: OYT13_19460.
2-Methylnaphthalene <=> cis-1,2-Dihydroxy-1,2-dihydro-7-methylnaphthalene. 2-Methylnaphthalene + Oxygen + NADH + H+ <=> cis-1,2-Dihydroxy-1,2-dihydro-7-methylnaphthalene + NAD+ (R06937, EC 1.14.12.12). Catalysed by naphthalene 1,2-dioxygenase ferredoxin reductase component: OYT13_19460.
2-Phenylacetamide <=> Phenylacetic acid. 2-Phenylacetamide + H2O <=> Phenylacetic acid + Ammonia (R02540, EC 3.5.1.4). Catalysed by amidase: OYT13_17695.
alpha-Oxo-benzeneacetic acid <=> Benzaldehyde. alpha-Oxo-benzeneacetic acid <=> Benzaldehyde + CO2 (R01764, EC 4.1.1.7). Catalysed by benzoylformate decarboxylase: mdlC.
Anthracene <=> Anthracene-cis-1,2-dihydrodiol. Anthracene + Oxygen + NADH + H+ <=> Anthracene-cis-1,2-dihydrodiol + NAD+ (R07704, EC 1.14.12.12). Catalysed by naphthalene 1,2-dioxygenase ferredoxin reductase component: OYT13_19460.
Nitrobenzene <=> Catechol. Nitrobenzene + Oxygen + NADH + H+ <=> Catechol + Nitrite + NAD+ (R07706, EC 1.14.12.23). Catalysed by naphthalene 1,2-dioxygenase ferredoxin reductase component: OYT13_19460.
Benzamide <=> Benzoate. Benzamide + H2O <=> Benzoate + Ammonia (R05590, EC 3.5.1.4). Catalysed by amidase: OYT13_17695.
Trinitrotoluene <=> 4-Hydroxylamino-2,6-dinitrotoluene. Trinitrotoluene + 2 NADPH + 2 H+ <=> 4-Hydroxylamino-2,6-dinitrotoluene + 2 NADP+ + H2O (R08014, EC 1.-.-.-). Catalysed by N-ethylmaleimide reductase: OYT13_17165.
Trinitrotoluene <=> 4-Hydroxylamino-2,6-dinitrotoluene. Trinitrotoluene + 2 NADH + 2 H+ <=> 4-Hydroxylamino-2,6-dinitrotoluene + 2 NAD+ + H2O (R08017, EC 1.-.-.-). Catalysed by N-ethylmaleimide reductase: OYT13_17165.
Trinitrotoluene <=> 2-Hydroxylamino-4,6-dinitrotoluene. Trinitrotoluene + 2 NADH + 2 H+ <=> 2-Hydroxylamino-4,6-dinitrotoluene + 2 NAD+ + H2O (R08042, EC 1.-.-.-). Catalysed by N-ethylmaleimide reductase: OYT13_17165.
2-Fluorobenzoate <=> 2-Fluorocyclohexadiene-cis,cis-1,2-diol-1-carboxylate. 2-Fluorobenzoate + NADH + H+ + Oxygen <=> 2-Fluorocyclohexadiene-cis,cis-1,2-diol-1-carboxylate + NAD+ (R08100, EC 1.14.12.10). Catalysed by benzoate/toluate 1,2-dioxygenase subunit beta: benB; benzoate/toluate 1,2-dioxygenase reductase component: benC.
2-Fluorobenzoate <=> 6-Fluorocyclohexadiene-cis,cis-1,2-diol-1-carboxylate. 2-Fluorobenzoate + NADH + H+ + Oxygen <=> 6-Fluorocyclohexadiene-cis,cis-1,2-diol-1-carboxylate + NAD+ (R08101, EC 1.14.12.10). Catalysed by benzoate/toluate 1,2-dioxygenase subunit beta: benB; benzoate/toluate 1,2-dioxygenase reductase component: benC.
3-Fluorocatechol <=> 2-Fluoro-cis,cis-muconate. 3-Fluorocatechol + Oxygen <=> 2-Fluoro-cis,cis-muconate (R08114, EC 1.13.11.1). Catalysed by catechol 1,2-dioxygenase: catA.
2-Fluoro-cis,cis-muconate <=> 5-Fluoromuconolactone (R08119, EC 5.5.1.7). Catalysed by chloromuconate cycloisomerase: OYT13_24995.
5-Fluoromuconolactone <=> 2-Maleylacetate. 5-Fluoromuconolactone + H2O <=> 2-Maleylacetate + Hydrofluoric acid (R08120, EC 3.1.1.45). Catalysed by carboxymethylenebutenolidase: OYT13_23260.
4-Fluorocatechol <=> 3-Fluoro-cis,cis-muconate. 4-Fluorocatechol + Oxygen <=> 3-Fluoro-cis,cis-muconate (R08115, EC 1.13.11.1). Catalysed by catechol 1,2-dioxygenase: catA.
4-Fluoromuconolactone <=> 2-Maleylacetate. 4-Fluoromuconolactone + H2O <=> 2-Maleylacetate + Hydrofluoric acid (R08121, EC 3.1.1.45). Catalysed by carboxymethylenebutenolidase: OYT13_23260.
3-Fluorobenzoate <=> 3-Fluorocyclohexadiene-cis,cis-1,2-diol-1-carboxylate. 3-Fluorobenzoate + NADH + Oxygen + H+ <=> 3-Fluorocyclohexadiene-cis,cis-1,2-diol-1-carboxylate + NAD+ (R08108, EC 1.14.12.10). Catalysed by benzoate/toluate 1,2-dioxygenase subunit beta: benB; benzoate/toluate 1,2-dioxygenase reductase component: benC.
3-Fluorocyclohexadiene-cis,cis-1,2-diol-1-carboxylate <=> 3-Fluorocatechol. 3-Fluorocyclohexadiene-cis,cis-1,2-diol-1-carboxylate + NAD+ <=> 3-Fluorocatechol + NADH + CO2 + H+ (R08111, EC 1.3.1.25). Catalysed by dihydroxycyclohexadiene carboxylate dehydrogenase: benD.
3-Fluorobenzoate <=> 5-Fluorocyclohexadiene-cis,cis-1,2-diol-1-carboxylate. 3-Fluorobenzoate + NADH + H+ + Oxygen <=> 5-Fluorocyclohexadiene-cis,cis-1,2-diol-1-carboxylate + NAD+ (R08109, EC 1.14.12.10). Catalysed by benzoate/toluate 1,2-dioxygenase subunit beta: benB; benzoate/toluate 1,2-dioxygenase reductase component: benC.
5-Fluorocyclohexadiene-cis,cis-1,2-diol-1-carboxylate <=> 4-Fluorocatechol. 5-Fluorocyclohexadiene-cis,cis-1,2-diol-1-carboxylate + NAD+ <=> 4-Fluorocatechol + NADH + CO2 + H+ (R08112, EC 1.3.1.25). Catalysed by dihydroxycyclohexadiene carboxylate dehydrogenase: benD.
4-Fluorobenzoate <=> 4-Fluorocyclohexadiene-cis,cis-1,2-diol-1-carboxylate. 4-Fluorobenzoate + NADH + H+ + Oxygen <=> 4-Fluorocyclohexadiene-cis,cis-1,2-diol-1-carboxylate + NAD+ (R08110, EC 1.14.12.10). Catalysed by benzoate/toluate 1,2-dioxygenase subunit beta: benB; benzoate/toluate 1,2-dioxygenase reductase component: benC.
4-Fluorocyclohexadiene-cis,cis-1,2-diol-1-carboxylate <=> 4-Fluorocatechol. 4-Fluorocyclohexadiene-cis,cis-1,2-diol-1-carboxylate + NAD+ <=> 4-Fluorocatechol + NADH + CO2 + H+ (R08113, EC 1.3.1.25). Catalysed by dihydroxycyclohexadiene carboxylate dehydrogenase: benD.
Tetrachlorocatechol <=> Tetrachloro-cis,cis-muconate. Tetrachlorocatechol + Oxygen <=> Tetrachloro-cis,cis-muconate (R09134, EC 1.13.11.1). Catalysed by catechol 1,2-dioxygenase: catA.
Tetrachloro-cis,cis-muconate <=> 2,3,5-Trichlorodienelactone. Tetrachloro-cis,cis-muconate <=> 2,3,5-Trichlorodienelactone + Hydrochloric acid (R09135, EC 5.5.1.7). Catalysed by chloromuconate cycloisomerase: OYT13_24995.
2,3,5-Trichlorodienelactone <=> 2,3,5-Trichloromaleylacetate. 2,3,5-Trichlorodienelactone + H2O <=> 2,3,5-Trichloromaleylacetate (R09136, EC 3.1.1.45). Catalysed by carboxymethylenebutenolidase: OYT13_23260.
2,3,5-Trichloromaleylacetate <=> 2,4-Dichloro-3-oxoadipate. 2,3,5-Trichloromaleylacetate + 2 NADH + 2 H+ <=> 2,4-Dichloro-3-oxoadipate + 2 NAD+ + Hydrochloric acid (R09137, EC 1.3.1.32). Catalysed by maleylacetate reductase: OYT13_24980.
2,3,5-Trichloromaleylacetate <=> 2,4-Dichloro-3-oxoadipate. 2,3,5-Trichloromaleylacetate + 2 NADPH + 2 H+ <=> 2,4-Dichloro-3-oxoadipate + 2 NADP+ + Hydrochloric acid (R09138, EC 1.3.1.32). Catalysed by maleylacetate reductase: OYT13_24980.
Benzo[a]pyrene <=> Benzo[a]pyrene-cis-9,10-dihydrodiol. Benzo[a]pyrene + Oxygen + NADH + H+ <=> Benzo[a]pyrene-cis-9,10-dihydrodiol + NAD+ (R09159, EC 1.14.12.12). Catalysed by naphthalene 1,2-dioxygenase ferredoxin reductase component: OYT13_19460.
3,5-Dichloro-2-methylmuconate <=> 3,5-Dichloro-2-methylmuconolactone (R09215, EC 5.5.1.7). Catalysed by chloromuconate cycloisomerase: OYT13_24995.
3,5-Dichloro-2-methylmuconolactone <=> 3-Chloro-2-methyldienelactone. 3,5-Dichloro-2-methylmuconolactone <=> 3-Chloro-2-methyldienelactone + Hydrochloric acid (R09217, EC 5.5.1.7). Catalysed by chloromuconate cycloisomerase: OYT13_24995.
3-Chloro-2-methyldienelactone <=> 3-Chloro-2-methylmaleylacetate. 3-Chloro-2-methyldienelactone + H2O <=> 3-Chloro-2-methylmaleylacetate (R09220, EC 3.1.1.45). Catalysed by carboxymethylenebutenolidase: OYT13_23260.
3,5-Dichloro-2-methylmuconate <=> 2-Chloro-5-methyl-cis-dienelactone. 3,5-Dichloro-2-methylmuconate <=> 2-Chloro-5-methyl-cis-dienelactone + Hydrochloric acid (R09221, EC 5.5.1.7). Catalysed by chloromuconate cycloisomerase: OYT13_24995.
2-Chloro-5-methyl-cis-dienelactone <=> 2-Chloro-5-methylmaleylacetate. 2-Chloro-5-methyl-cis-dienelactone + H2O <=> 2-Chloro-5-methylmaleylacetate (R09222, EC 3.1.1.45). Catalysed by carboxymethylenebutenolidase: OYT13_23260.
2-Chloro-5-methylmaleylacetate <=> 5-Methylmaleylacetate. 2-Chloro-5-methylmaleylacetate + NADH + H+ <=> 5-Methylmaleylacetate + NAD+ + Hydrochloric acid (R09223, EC 1.3.1.32). Catalysed by maleylacetate reductase: OYT13_24980.
5-Methylmaleylacetate <=> 2-Methyl-3-oxoadipate. 5-Methylmaleylacetate + NADH + H+ <=> 2-Methyl-3-oxoadipate + NAD+ (R09224, EC 1.3.1.32). Catalysed by maleylacetate reductase: OYT13_24980.
2,4-Dinitrotoluene <=> 4-Methyl-5-nitrocatechol. 2,4-Dinitrotoluene + NADH + Oxygen + H+ <=> 4-Methyl-5-nitrocatechol + NAD+ + Nitrite (R09233, EC 1.14.12.24). Catalysed by naphthalene 1,2-dioxygenase ferredoxin reductase component: OYT13_19460.

Other genes on the map
fdx (OYT13_08250): ferredoxin, 2Fe-2S [K04755]

Modules complete in this genome
Pentose phosphate pathway, non-oxidative phase, fructose-6P => ribose-5P (M00007)
Entner-Doudoroff pathway, glucose-6P => glyceraldehyde-3P + pyruvate (M00008)
Trans-cinnamate degradation, trans-cinnamate => acetyl-CoA (M00545)
Assimilatory nitrate reduction, nitrate => ammonia (M00531)
Benzoate degradation, benzoate => catechol / methylbenzoate => methylcatechol (M00551)
Sulfur oxidation, SOX system, thiosulfate => sulfate (M00595)
Catechol ortho-cleavage, catechol => 3-oxoadipate (M00568)
Salicylate degradation, salicylate => gentisate (M00638)
Methylcitrate cycle (M00982)
